AGORA2 Escherichia coli O104 H4 str C227 11: Glutathione metabolism
Organism: Escherichia coli O104 H4 str C227 11
12 reactions and 23 genes.

1. Alanyl Aminopeptidase (Cys-Gly) (AMPTASECG), EC 3.4.11.1, 3.4.11.2, 3.4.11.23, 3.4.13.-, 3.4.13.18
   L-cysteinylglycine + H2O => L-cysteine + Glycine  (cytosol)
   Genes: (C22711_RS06615 or WP_001018194.1) or C22711_RS08385 or C22711_RS06150 or C22711_RS26200 or C22711_RS05590 or (WP_000133582.1 or C22711_RS00380) or (C22711_RS05590 or C22711_RS07850)

2. Gamma-Glutamylcysteine Synthetase (GLUCYS), EC 6.3.2.2
   ATP + L-cysteine + L-glutamate => ADP + gamma-L-Glutamyl-L-cysteine + H+ + phosphate  (cytosol)
   Genes: WP_000611800.1 or C22711_RS19990 or WP_001130707.1

3. Glutathione Synthetase (GTHS), EC 6.3.2.3
   ATP + gamma-L-Glutamyl-L-cysteine + Glycine => ADP + Reduced glutathione + H+ + phosphate  (cytosol)
   Genes: C22711_RS23600 or WP_000593273.1

4. Glutathione: 15-HPETE oxidoreductase (GOR)
   15(S)-HPETE(1-) + 2 Reduced glutathione <=> Oxidized glutathione + H2O + (15S)-15-Hydroxy-5,8,11-cis-13-trans-eicosatetraenoate  (cytosol)
   Genes: C22711_RS12995 or WP_001154183.1

5. glutathione disulfide reductase (GTHRD), EC 1.8.1.7
   2 Reduced glutathione + NADP+ <=> Oxidized glutathione + H+ + NADPH  (cytosol)
   Genes: C22711_RS19310 or WP_000160808.1

6. Glutathione Peroxidase (GTHP), EC 1.11.1.9
   2 Reduced glutathione + Hydrogen peroxide => Oxidized glutathione + 2 H2O  (cytosol)
   Genes: (WP_001154183.1 or C22711_RS12995) or (WP_001154183.1 or C22711_RS12995)

7. Glutathione:poly(4-glutamyl-cysteinyl)glycine 4-glutamylcysteinyltransferase (PGCGGCT)
   (gamma-Glutamylcysteine)n-glycine + Reduced glutathione <=> [Glu(-Cys)]n+1-Gly + Glycine  (cytosol)
   Genes: WP_000595090.1

8. 5-Oxoproline Amidohydrolase (ATP-Hydrolysing) (Ir) (OPAHir), EC 3.5.2.9
   5-oxoprolinate + ATP + 2 H2O => ADP + L-glutamate + H+ + phosphate  (cytosol)
   Genes: WP_000105559.1 or C22711_RS23545

9. (5-Glutamyl)-peptide:amino-acid 5-glutamyltransferase (5GLUP5T1), EC 2.3.2.2
   L-3-Cyanoalanine + L-glutamate + H+ <=> gamma-Glutamyl-beta-cyanoalanine + H2O  (cytosol)
   Genes: C22711_RS18900

10. (5-Glutamyl)-peptide:amino-acid 5-glutamyltransferase (5GLUP5T2), EC 2.3.2.2
   L-3-Cyanoalanine + L-glutamate + 2 H+ => gamma-Glutamyl-3-aminopropiononitrile + CO2 + H2O  (cytosol)
   Genes: C22711_RS18900

11. Gamma-glutamyltransferase (GGTA), EC 2.3.2.2
   L-cysteinylglycine + L-glutamate => Reduced glutathione + H2O  (cytosol)
   Genes: C22711_RS18900

12. trypanothione:hydroperoxide oxidoreductase (TPTHOR)
   N1,N8-Bis(glutathionyl)spermidine + Hydroperoxide <=> H2O + ROH + Trypanothione disulfide  (cytosol)
   Genes: WP_001068682.1